One subsystem of Path2Models BMID000000140985, a genome-scale metabolic model of Sorangium cellulosum (strain So ce56): 6 reactions and 6 genes.
The model assigns no subsystems; reactions are grouped by the KEGG pathway of their KEGG reaction, so a group may be only a fragment of its pathway. Arrows are two-way because the pipeline did not curate directions.

1. 2,5-dioxopentanoate:NADP+ 5-oxidoreductase, EC 1.2.1.-, 1.2.1.26, 1.2.1.3
   H2O + NADP(+) + 2,5-dioxopentanoate <-> 2 H(+) + 2-oxoglutarate + NADPH  (intracellular)
   Genes: sce2550 or sce5007 or sce9189
   KEGG R00264

2. D-Glucarate hydro-lyase, EC 4.2.1.40
   H2O + 5-dehydro-4-deoxy-D-glucarate(2-) <-> D-glucarate  (intracellular)
   Genes: sce5159
   KEGG R02752

3. D-glucarate hydro-lyase, EC 4.2.1.40
   H2O + 2-dehydro-3-deoxy-D-glucarate(2-) <-> D-glucarate  (intracellular)
   Genes: sce5159
   KEGG R08056

4. D-Glucuronolactone:NAD+ oxidoreductase, EC 1.2.1.3
   3 H(+) + NADH(2-) + D-glucarate <-> D-glucurono-6,3-lactone + 2 H2O + NAD(+)  (intracellular)
   Genes: sce2550 or sce5007 or sce9189
   KEGG R02957

5. UDP-glucose:NAD+ 6-oxidoreductase, EC 1.1.1.22
   H2O + UDP-D-glucose(2-) + 2 NAD(+) <-> 3 H(+) + 2 NADH(2-) + UDP-alpha-D-glucuronate(3-)  (intracellular)
   Genes: sce2793
   KEGG R00286

6. L-Gulono-1,4-lactone lactonohydrolase, EC 3.1.1.17, 3.1.1.25
   H2O + L-gulono-1,4-lactone <-> H(+) + L-gulonate  (intracellular)
   Genes: sce8236
   KEGG R02933

Genes: sce2793, sce2550, sce5007, sce9189, sce5159, sce8236

Subsystem: Ascorbate and aldarate metabolism